One subsystem of KBase model GCF_000055945.1, a genome-scale metabolic model of Lawsonia intracellularis PHE/MN1-00: 35 reactions and 10 genes.
The model file names no subsystems; reactions are grouped by the subsystem or pathway that their identifiers have in BiGG, VMH, KEGG or MetaCyc, so a group may be only a fragment of its pathway.

reaction | equation | compartment | EC | gene rule | PMID
Lead (Pb+2) ABC transporter | H2O [cytosol] + ATP [cytosol] + Pb [cytosol] -> ADP [cytosol] + Phosphate [cytosol] + H+ [cytosol] + Pb [extracellular space] | several | - | LI_RS06155 and LI_RS03280 | -
oligopeptide-transporting ATPase | H2O [cytosol] + ATP [cytosol] + L-alanylglycine [extracellular space] -> ADP [cytosol] + Phosphate [cytosol] + H+ [cytosol] + L-alanylglycine [cytosol] | several | 3.6.3.23, 3.A.1.5.- | LI_RS05920 or LI_RS00940 | -
Dipeptide transport via ABC system (ala-thr) | H2O [cytosol] + ATP [cytosol] + ala-L-Thr-L [extracellular space] -> ADP [cytosol] + Phosphate [cytosol] + H+ [cytosol] + ala-L-Thr-L [cytosol] | several | 3.A.1.5.- | LI_RS05920 or LI_RS00940 | -
phosphate ABC transporter permease protein | PPi [cytosol] + H+ [cytosol] -> PPi [extracellular space] + H+ [extracellular space] | several | - | LI_RS04435 | -
Dipeptide transport via ABC system (ala-glu) | H2O [cytosol] + ATP [cytosol] + ala-L-glu-L [extracellular space] -> ADP [cytosol] + Phosphate [cytosol] + H+ [cytosol] + ala-L-glu-L [cytosol] | several | 3.A.1.5.- | LI_RS05920 or LI_RS00940 | -
oligopeptide-transporting ATPase | H2O [cytosol] + ATP [cytosol] + Cys-Gly [extracellular space] -> ADP [cytosol] + Phosphate [cytosol] + H+ [cytosol] + Cys-Gly [cytosol] | several | 3.6.3.23, 3.A.1.5.- | LI_RS05920 or LI_RS00940 | -
oligopeptide-transporting ATPase | H2O [cytosol] + ATP [cytosol] + Gly-Met [extracellular space] -> ADP [cytosol] + Phosphate [cytosol] + H+ [cytosol] + Gly-Met [cytosol] | several | 3.6.3.23, 3.A.1.5.- | LI_RS05920 or LI_RS00940 | -
cytochrome oxidase bo3 (ubiquinol-8: 2.5 protons) | 0.5 O2 [cytosol] + 2.5 H+ [cytosol] + Ubiquinol-8 [cytosol] -> H2O [cytosol] + 2.5 H+ [extracellular space] + Ubiquinone-8 [cytosol] | several | - | LI_RS01530 and LI_RS01525 | -
oligopeptide-transporting ATPase | H2O [cytosol] + ATP [cytosol] + ala-L-asp-L [extracellular space] -> ADP [cytosol] + Phosphate [cytosol] + H+ [cytosol] + ala-L-asp-L [cytosol] | several | 3.6.3.23, 3.A.1.5.- | LI_RS05920 or LI_RS00940 | -
Gly-Phe ABC transporters | H2O [cytosol] + ATP [cytosol] + Gly-Phe [extracellular space] -> ADP [cytosol] + Phosphate [cytosol] + H+ [cytosol] + Gly-Phe [cytosol] | several | 3.A.1.5.- | LI_RS05920 or LI_RS00940 | -
Gly-Cys ABC transporters | H2O [cytosol] + ATP [cytosol] + Gly-Cys [extracellular space] -> ADP [cytosol] + Phosphate [cytosol] + H+ [cytosol] + Gly-Cys [cytosol] | several | 3.A.1.5.- | LI_RS05920 or LI_RS00940 | -
oligopeptide-transporting ATPase | H2O [cytosol] + ATP [cytosol] + Gly-Gln [extracellular space] -> ADP [cytosol] + Phosphate [cytosol] + H+ [cytosol] + Gly-Gln [cytosol] | several | 3.6.3.23, 3.A.1.5.- | LI_RS05920 or LI_RS00940 | -
Inorganic phosphate transporter | Phosphate [cytosol] + H+ [cytosol] -> Phosphate [extracellular space] + H+ [extracellular space] | several | 2.A.20.-.- | LI_RS04435 | -
Gly-Try ABC transporters | H2O [cytosol] + ATP [cytosol] + Gly-Tyr [extracellular space] -> ADP [cytosol] + Phosphate [cytosol] + H+ [cytosol] + Gly-Tyr [cytosol] | several | 3.A.1.5.- | LI_RS05920 or LI_RS00940 | -
cobalt transport in/out via permease (no H+) | Co2+ [cytosol] <-> Co2+ [extracellular space] | several | - | LI_RS00535 | -
oligopeptide-transporting ATPase | H2O [cytosol] + ATP [cytosol] + Ala-Leu [extracellular space] -> ADP [cytosol] + Phosphate [cytosol] + H+ [cytosol] + Ala-Leu [cytosol] | several | 3.6.3.23, 3.A.1.5.- | LI_RS05920 or LI_RS00940 | -
oligopeptide-transporting ATPase | H2O [cytosol] + ATP [cytosol] + gly-asp-L [extracellular space] -> ADP [cytosol] + Phosphate [cytosol] + H+ [cytosol] + gly-asp-L [cytosol] | several | 3.6.3.23 | LI_RS05920 or LI_RS00940 | -
Dipeptide transport via ABC system (gly-pro-L) | H2O [cytosol] + ATP [cytosol] + gly-pro-L [extracellular space] -> ADP [cytosol] + Phosphate [cytosol] + H+ [cytosol] + gly-pro-L [cytosol] | several | 3.A.1.5.- | LI_RS05920 or LI_RS00940 | -
sulfate transport in via proton symport | Sulfate [extracellular space] + H+ [extracellular space] <-> Sulfate [cytosol] + H+ [cytosol] | several | 2.A.53.-.- | LI_RS04110 | -
Gly-Leu ABC transporters | H2O [cytosol] + ATP [cytosol] + Gly-Leu [extracellular space] -> ADP [cytosol] + Phosphate [cytosol] + H+ [cytosol] + Gly-Leu [cytosol] | several | 3.A.1.5.- | LI_RS05920 or LI_RS00940 | -
Biotin ABC transporter | H2O [cytosol] + ATP [cytosol] + BIOT [extracellular space] -> ADP [cytosol] + Phosphate [cytosol] + H+ [cytosol] + BIOT [cytosol] | several | - | LI_RS06430 | -
O2 transport via diffusion | O2 [extracellular space] <-> O2 [cytosol] | several | - | - | -
Dipeptide transport via ABC system (gly-glu) | H2O [cytosol] + ATP [cytosol] + gly-glu-L [extracellular space] -> ADP [cytosol] + Phosphate [cytosol] + H+ [cytosol] + gly-glu-L [cytosol] | several | - | LI_RS05920 or LI_RS00940 | -
oligopeptide-transporting ATPase | H2O [cytosol] + ATP [cytosol] + Ala-Gln [extracellular space] -> ADP [cytosol] + Phosphate [cytosol] + H+ [cytosol] + Ala-Gln [cytosol] | several | 3.6.3.23, 3.A.1.5.- | LI_RS05920 or LI_RS00940 | -
Dipeptide transport via ABC system (met-ala) | H2O [cytosol] + ATP [cytosol] + met-L-ala-L [extracellular space] -> ADP [cytosol] + Phosphate [cytosol] + H+ [cytosol] + met-L-ala-L [cytosol] | several | 3.A.1.5.- | LI_RS05920 or LI_RS00940 | -
Dipeptide transport via ABC system (gly-asn) | H2O [cytosol] + ATP [cytosol] + gly-asn-L [extracellular space] -> ADP [cytosol] + Phosphate [cytosol] + H+ [cytosol] + gly-asn-L [cytosol] | several | 3.A.1.5.- | LI_RS05920 or LI_RS00940 | -
oligopeptide-transporting ATPase | H2O [cytosol] + ATP [cytosol] + Ala-His [extracellular space] -> ADP [cytosol] + Phosphate [cytosol] + H+ [cytosol] + Ala-His [cytosol] | several | 3.6.3.23, 3.A.1.5.- | LI_RS05920 or LI_RS00940 | -
CO2 transporter via diffusion | CO2 [extracellular space] <-> CO2 [cytosol] | several | - | - | -
Ammonia transport via diffusion | NH3 [extracellular space] -> NH3 [cytosol] | several | - | - | -
chlorideion transport out via diffusion | Cl- [extracellular space] -> Cl- [cytosol] | several | - | - | -
ZN2t4 | Zn2+ [extracellular space] + H+ [cytosol] + K+ [cytosol] -> Zn2+ [cytosol] + H+ [extracellular space] + K+ [extracellular space] | several | - | - | -
Copper transport via ABC system | H2O [cytosol] + ATP [cytosol] + Cu2+ [extracellular space] -> ADP [cytosol] + Phosphate [cytosol] + Cu2+ [cytosol] + H+ [cytosol] | several | - | LI_RS06155 and LI_RS03280 | -
Copper-transporting ATPase | H2O [cytosol] + ATP [cytosol] + Cu2+ [cytosol] -> ADP [cytosol] + Phosphate [cytosol] + Cu2+ [extracellular space] + H+ [cytosol] | several | 3.6.3.-, 3.6.3.4, 3.A.3.-.- | LI_RS06155 and LI_RS03280 | -
Mg2+-importing ATPase | H2O [cytosol] + ATP [cytosol] + Mg [extracellular space] -> ADP [cytosol] + Phosphate [cytosol] + H+ [cytosol] + Mg [cytosol] | several | 3.6.3.2, 7.2.2.m | - | -
magnesium transport in/out via permease (no H+) | Mg [cytosol] <-> Mg [extracellular space] | several | 1.A.35.-.- | LI_RS00535 | -

Subsystem: Transport